One subsystem of Model Exported from COBRA Toolbox (emilpaulitz/PCM), a genome-scale metabolic model of Arabidopsis thaliana: 3 reactions and 10 genes.

reaction | equation | compartment | EC | gene rule | PMID
L-cysteine hydrogen-sulfide-lyase (adding HCN) | Cysteine + Hydrogen cyanide <=> H+, proton + Hydrosulfide + 3-Cyano-L-alanine | chloroplast | 4.4.1.9 | Potri.002G160800 or Potri.014G086300 | -
L-asparagine hydro-lyase (3-cyanoalanine-forming) | H2O, water + 3-Cyano-L-alanine => L-Asparagine | chloroplast | 3.5.5.4, 4.2.1.65 | Potri.004G199600 or Potri.006G207700 or Potri.009G161001 or Potri.016G074200 | -
L-asparagine amidohydrolase | H2O, water + L-Asparagine => Ammonia + Aspartate | chloroplast | 3.5.1.1, 3.5.1.38, 3.5.5.4 | Potri.004G199600 or Potri.006G207700 or Potri.009G161001 or Potri.016G074200 or Potri.002G122900 or Potri.014G080600 or Potri.012G063400 or Potri.014G022900 | -

Subsystem: Cyanoamino acid metabolism